Transport, Inner Membrane in an organism or community that the file does not name
Subsystem of bin16_IDBA_re-assembly_contigs.fa_assembly.RAST.mdl (vicru93/Community-scale-metabolic-modelling-in-AD), a genome-scale metabolic model of an organism or community that the file does not name. It holds 14 reactions and 47 genes.
The model file names no subsystems; reactions are grouped by the subsystem or pathway that their identifiers have in BiGG, VMH, KEGG or MetaCyc, so a group may be only a fragment of its pathway.

reaction | equation | compartment | EC | gene rule | PMID
Na+/Proline-L symporter | L-Proline [extracellular space] + Na+ [extracellular space] <-> L-Proline [cytosol] + Na+ [cytosol] | several | - | bin16_IDBA_re-assembly_contigs.fa_assembly.RAST.CDS.1262 | -
nonpolar-amino-acid-transporting ATPase | H2O [cytosol] + ATP [cytosol] + L-Methionine [extracellular space] -> ADP [cytosol] + Phosphate [cytosol] + L-Methionine [cytosol] + H+ [cytosol] | several | 3.6.3.22 | bin16_IDBA_re-assembly_contigs.fa_assembly.RAST.CDS.183 and bin16_IDBA_re-assembly_contigs.fa_assembly.RAST.CDS.185 and bin16_IDBA_re-assembly_contigs.fa_assembly.RAST.CDS.184 and bin16_IDBA_re-assembly_contigs.fa_assembly.RAST.CDS.185_mRNA and bin16_IDBA_re-assembly_contigs.fa_assembly.RAST.CDS.184_mRNA | -
D-methionine transport via ABC system | H2O [cytosol] + ATP [cytosol] + D-Methionine [extracellular space] -> ADP [cytosol] + Phosphate [cytosol] + H+ [cytosol] + D-Methionine [cytosol] | several | 7.4.2.j | bin16_IDBA_re-assembly_contigs.fa_assembly.RAST.CDS.185 and bin16_IDBA_re-assembly_contigs.fa_assembly.RAST.CDS.184 and bin16_IDBA_re-assembly_contigs.fa_assembly.RAST.CDS.185_mRNA and bin16_IDBA_re-assembly_contigs.fa_assembly.RAST.CDS.184_mRNA | -
ATP phosphohydrolase (disaccharide-importing) | H2O [cytosol] + ATP [cytosol] + Amylotriose [extracellular space] -> ADP [cytosol] + Phosphate [cytosol] + H+ [cytosol] + Amylotriose [cytosol] | several | 3.6.3.18 | bin16_IDBA_re-assembly_contigs.fa_assembly.RAST.CDS.1499 and bin16_IDBA_re-assembly_contigs.fa_assembly.RAST.CDS.1499_mRNA and bin16_IDBA_re-assembly_contigs.fa_assembly.RAST.CDS.1532 and bin16_IDBA_re-assembly_contigs.fa_assembly.RAST.CDS.1532_mRNA | -
ATP phosphohydrolase (polar-amino-acid-importing) | H2O [cytosol] + ATP [cytosol] + L-Aspartate [extracellular space] -> ADP [cytosol] + Phosphate [cytosol] + L-Aspartate [cytosol] + H+ [cytosol] | several | 3.6.3.21 | bin16_IDBA_re-assembly_contigs.fa_assembly.RAST.CDS.787_mRNA and bin16_IDBA_re-assembly_contigs.fa_assembly.RAST.CDS.787 | -
Maltose-ABC transport | H2O [cytosol] + ATP [cytosol] + Maltose [extracellular space] -> ADP [cytosol] + Phosphate [cytosol] + H+ [cytosol] + Maltose [cytosol] | several | 3.6.3.18, 3.6.3.19 | (bin16_IDBA_re-assembly_contigs.fa_assembly.RAST.CDS.1499 and bin16_IDBA_re-assembly_contigs.fa_assembly.RAST.CDS.1499_mRNA and bin16_IDBA_re-assembly_contigs.fa_assembly.RAST.CDS.1532 and bin16_IDBA_re-assembly_contigs.fa_assembly.RAST.CDS.1532_mRNA) or (bin16_IDBA_re-assembly_contigs.fa_assembly.RAST.CDS.1533_mRNA and bin16_IDBA_re-assembly_contigs.fa_assembly.RAST.CDS.988_mRNA and bin16_IDBA_re-assembly_contigs.fa_assembly.RAST.CDS.988 and bin16_IDBA_re-assembly_contigs.fa_assembly.RAST.CDS.1501 and bin16_IDBA_re-assembly_contigs.fa_assembly.RAST.CDS.1502_mRNA and bin16_IDBA_re-assembly_contigs.fa_assembly.RAST.CDS.1501_mRNA and bin16_IDBA_re-assembly_contigs.fa_assembly.RAST.CDS.1502 and bin16_IDBA_re-assembly_contigs.fa_assembly.RAST.CDS.1533) or (bin16_IDBA_re-assembly_contigs.fa_assembly.RAST.CDS.748 and bin16_IDBA_re-assembly_contigs.fa_assembly.RAST.CDS.748_mRNA) | -
nonpolar-amino-acid-transporting ATPase | H2O [cytosol] + ATP [cytosol] + L-Isoleucine [extracellular space] -> ADP [cytosol] + Phosphate [cytosol] + H+ [cytosol] + L-Isoleucine [cytosol] | several | 3.6.3.22 | bin16_IDBA_re-assembly_contigs.fa_assembly.RAST.CDS.523 and bin16_IDBA_re-assembly_contigs.fa_assembly.RAST.CDS.524 and bin16_IDBA_re-assembly_contigs.fa_assembly.RAST.CDS.877 and bin16_IDBA_re-assembly_contigs.fa_assembly.RAST.CDS.522_mRNA and bin16_IDBA_re-assembly_contigs.fa_assembly.RAST.CDS.512_mRNA and bin16_IDBA_re-assembly_contigs.fa_assembly.RAST.CDS.1212 and bin16_IDBA_re-assembly_contigs.fa_assembly.RAST.CDS.522 and bin16_IDBA_re-assembly_contigs.fa_assembly.RAST.CDS.521 and bin16_IDBA_re-assembly_contigs.fa_assembly.RAST.CDS.514_mRNA and bin16_IDBA_re-assembly_contigs.fa_assembly.RAST.CDS.521_mRNA and bin16_IDBA_re-assembly_contigs.fa_assembly.RAST.CDS.514 and bin16_IDBA_re-assembly_contigs.fa_assembly.RAST.CDS.523_mRNA and bin16_IDBA_re-assembly_contigs.fa_assembly.RAST.CDS.515_mRNA and bin16_IDBA_re-assembly_contigs.fa_assembly.RAST.CDS.1212_mRNA and bin16_IDBA_re-assembly_contigs.fa_assembly.RAST.CDS.512 and bin16_IDBA_re-assembly_contigs.fa_assembly.RAST.CDS.877_mRNA and bin16_IDBA_re-assembly_contigs.fa_assembly.RAST.CDS.876_mRNA and bin16_IDBA_re-assembly_contigs.fa_assembly.RAST.CDS.515 and bin16_IDBA_re-assembly_contigs.fa_assembly.RAST.CDS.524_mRNA and bin16_IDBA_re-assembly_contigs.fa_assembly.RAST.CDS.876 | -
nonpolar-amino-acid-transporting ATPase | H2O [cytosol] + ATP [cytosol] + L-Valine [extracellular space] -> ADP [cytosol] + Phosphate [cytosol] + H+ [cytosol] + L-Valine [cytosol] | several | 3.6.3.22 | bin16_IDBA_re-assembly_contigs.fa_assembly.RAST.CDS.523 and bin16_IDBA_re-assembly_contigs.fa_assembly.RAST.CDS.524 and bin16_IDBA_re-assembly_contigs.fa_assembly.RAST.CDS.877 and bin16_IDBA_re-assembly_contigs.fa_assembly.RAST.CDS.522_mRNA and bin16_IDBA_re-assembly_contigs.fa_assembly.RAST.CDS.512_mRNA and bin16_IDBA_re-assembly_contigs.fa_assembly.RAST.CDS.1212 and bin16_IDBA_re-assembly_contigs.fa_assembly.RAST.CDS.522 and bin16_IDBA_re-assembly_contigs.fa_assembly.RAST.CDS.521 and bin16_IDBA_re-assembly_contigs.fa_assembly.RAST.CDS.514_mRNA and bin16_IDBA_re-assembly_contigs.fa_assembly.RAST.CDS.521_mRNA and bin16_IDBA_re-assembly_contigs.fa_assembly.RAST.CDS.514 and bin16_IDBA_re-assembly_contigs.fa_assembly.RAST.CDS.523_mRNA and bin16_IDBA_re-assembly_contigs.fa_assembly.RAST.CDS.515_mRNA and bin16_IDBA_re-assembly_contigs.fa_assembly.RAST.CDS.1212_mRNA and bin16_IDBA_re-assembly_contigs.fa_assembly.RAST.CDS.512 and bin16_IDBA_re-assembly_contigs.fa_assembly.RAST.CDS.877_mRNA and bin16_IDBA_re-assembly_contigs.fa_assembly.RAST.CDS.876_mRNA and bin16_IDBA_re-assembly_contigs.fa_assembly.RAST.CDS.515 and bin16_IDBA_re-assembly_contigs.fa_assembly.RAST.CDS.524_mRNA and bin16_IDBA_re-assembly_contigs.fa_assembly.RAST.CDS.876 | -
D-alanyl-D-alanine (DalaDala) transport via ABC system (periplasm) | H2O [cytosol] + ATP [cytosol] + Ala-Ala [extracellular space] -> ADP [cytosol] + Phosphate [cytosol] + H+ [cytosol] + Ala-Ala [cytosol] | several | 3.6.3.23 | bin16_IDBA_re-assembly_contigs.fa_assembly.RAST.CDS.1231 and bin16_IDBA_re-assembly_contigs.fa_assembly.RAST.CDS.497 and bin16_IDBA_re-assembly_contigs.fa_assembly.RAST.CDS.1232 | -
maltohexaose transport via ABC system (periplasm) | H2O [cytosol] + ATP [cytosol] + Maltohexaose [extracellular space] -> ADP [cytosol] + Phosphate [cytosol] + H+ [cytosol] + Maltohexaose [cytosol] | several | - | bin16_IDBA_re-assembly_contigs.fa_assembly.RAST.CDS.1499 and bin16_IDBA_re-assembly_contigs.fa_assembly.RAST.CDS.1499_mRNA and bin16_IDBA_re-assembly_contigs.fa_assembly.RAST.CDS.1532 and bin16_IDBA_re-assembly_contigs.fa_assembly.RAST.CDS.1532_mRNA | -
glycine transport in via sodium symport (periplasm) | Glycine [extracellular space] + Na+ [extracellular space] <-> Glycine [cytosol] + Na+ [cytosol] | several | - | bin16_IDBA_re-assembly_contigs.fa_assembly.RAST.CDS.242 and bin16_IDBA_re-assembly_contigs.fa_assembly.RAST.CDS.242_mRNA | -
Na+/Propionate symporter (periplasm) | Propionate [extracellular space] + Na+ [extracellular space] <-> Propionate [cytosol] + Na+ [cytosol] | several | - | bin16_IDBA_re-assembly_contigs.fa_assembly.RAST.CDS.1262 | -
hydrogen transport via diffusion (extracellular to periplasm) | H2 [cytosol] <-> H2 [extracellular space] | several | - | - | -
manganese transport in via proton symport | Mn2+ [extracellular space] + H+ [extracellular space] -> Mn2+ [cytosol] + H+ [cytosol] | several | 2.A.55.-.- | - | -